universe_cyanobacteria (cdanielmachado/carveme): TCA cycle
Organism: an organism or community that the file does not name
7 reactions.
The model file names no subsystems; reactions are grouped by the subsystem or pathway that their identifiers have in BiGG, VMH, KEGG or MetaCyc, so a group may be only a fragment of its pathway.

reaction | equation | compartment | EC | gene rule | PMID
AKO | 2-Oxoglutarate + FAD + H2O => CO2 + FADH2 + Succinate | cytosol | - | - | -
2-oxoglutarate synthase (rev) | 2-Oxoglutarate + CoA + Oxidized ferredoxin => H+ + CO2 + Reduced ferredoxin + Succinyl-CoA | cytosol | 1.2.7.3 | - | -
Pyruvate carboxylase | ATP + Bicarbonate + Pyruvate => ADP + H+ + Oxaloacetate + Phosphate | cytosol | 6.4.1.1 | - | -
Pyruvate dehydrogenase (dihydrolipoamide dehydrogenase) reversible | Dihydrolipoamide + NAD+ => H+ + Lipoamide + NADH | cytosol | 1.8.1, 1.8.1.4 | - | -
Oxoglutarate dehydrogenase (lipoamide) | 2-Oxoglutarate + H+ + Lipoamide <=> CO2 + S Succinyldihydrolipoamide | cytosol | 1.2.4.2 | - | -
FRD5 | Fumarate + Menaquinol 6 => Menaquinone 6 + Succinate | cytosol | 1.3.99.1 | - | -
MDH4 | L-Malate + Menaquinone 6 => Menaquinol 6 + Oxaloacetate | cytosol | 1.1.99.16 | - | -